Pathway: Phosphotransferase system (PTS) - Neorhizobium sp. NCHU2750
KEGG pathway nen02060
Organism: Neorhizobium sp. NCHU2750 (Prokaryotes > Bacteria > Alphaproteobacteria > Neorhizobium)
Derived from the reference map by orthology, which does not show that the pathway is active here.
Class: Environmental Information Processing > Membrane transport

Interactions and regulation (reference wiring, genes placed by orthology)
ptsH activates manX by phosphorylation.
manX is linked to D-Mannose 6-phosphate (relation type not given).
D-Mannose is linked to manX (relation type not given).
Nitrogen is linked to ptsN (relation type not given).

Genes
ptsH (NCHU2750_37530): phosphocarrier protein [K02784]
manX (NCHU2750_37540): PTS fructose transporter subunit IIA [K02793; EC 2.7.1.191]
ptsP (NCHU2750_32860): phosphotransferase system, enzyme I PtsP [K08484; EC 2.7.3.9]
ptsN (NCHU2750_00080): nitrogen regulatory IIA component [K02806; EC 2.7.1.-]
